One subsystem of SRR9222232.asm1 (Gibbons-Lab/2021_microbiome_course_data), a genome-scale metabolic model of an organism or community that the file does not name: 12 reactions and 3 genes.
The model file names no subsystems; reactions are grouped by the subsystem or pathway that their identifiers have in BiGG, VMH, KEGG or MetaCyc, so a group may be only a fragment of its pathway.

1. Stearoyl CoA desaturase  n C180CoA   n C181CoA, EC 1.14.19.1
   H+ + NADPH + O2 + Stearoyl-CoA (n-C18:0CoA) -> 2 H2O + NADP+ + Octadecenoyl-CoA (n-C18:1CoA)  (cytosol)
   MetaNetX MNXR97240

2. Fatty acid  CoA ligase  tetradecenoate, EC 6.2.1.3
   ATP + CoA + Tetradecenoate (n-C14:1) -> AMP + Diphosphate + Tetradecenoyl-CoA (n-C14:1CoA)  (cytosol)
   Genes: k79_46_1
   MetaNetX MNXR99148

3. FAO11
   ATP + 8 CoA + 6 FAD + 7 H2O + Hexadecenoate (n-C16:1) + 7 NAD+ -> 8 Acetyl-CoA + AMP + 6 FADH2 + 7 H+ + 7 NADH + Diphosphate  (cytosol)
   MetaNetX MNXR99247

4. Fatty acid synthase  n C80   lumped reaction, EC 2.3.1.85
   Acetyl-CoA + 8 H+ + 3 Malonyl CoA + 6 NADPH -> 3 CO2 + 4 CoA + 2 H2O + 6 NADP+ + Octanoate (n-C8:0)  (cytosol)
   Genes: k79_136_44
   MetaNetX MNXR99416

5. Fatty acid synthase  n C100, EC 2.3.1.85
   3 H+ + Malonyl CoA + 2 NADPH + Octanoate (n-C8:0) -> CO2 + CoA + Decanoate (n-C10:0) + H2O + 2 NADP+  (cytosol)
   Genes: k79_136_44
   MetaNetX MNXR99382

6. Fatty acid synthase  n C120, EC 2.3.1.85
   Decanoate (n-C10:0) + 3 H+ + Malonyl CoA + 2 NADPH -> CO2 + CoA + Dodecanoate (n-C12:0) + H2O + 2 NADP+  (cytosol)
   Genes: k79_136_44
   MetaNetX MNXR99386

7. Fatty acid synthase  n C140, EC 2.3.1.85
   Dodecanoate (n-C12:0) + 3 H+ + Malonyl CoA + 2 NADPH -> CO2 + CoA + H2O + 2 NADP+ + Tetradecanoate (n-C14:0)  (cytosol)
   Genes: k79_111_223 or k79_136_44
   MetaNetX MNXR99390

8. Fatty acid synthase  n C160, EC 2.3.1.85
   3 H+ + Malonyl CoA + 2 NADPH + Tetradecanoate (n-C14:0) -> CO2 + CoA + H2O + Hexadecanoate (n-C16:0) + 2 NADP+  (cytosol)
   Genes: k79_136_44
   MetaNetX MNXR99396

9. Fatty acid synthase  n C180, EC 2.3.1.85
   3 H+ + Hexadecanoate (n-C16:0) + Malonyl CoA + 2 NADPH -> CO2 + CoA + H2O + 2 NADP+ + Octadecanoate (n-C18:0)  (cytosol)
   Genes: k79_136_44
   MetaNetX MNXR99402

10. Fatty acid synthase  n C181
   4 H+ + Hexadecanoate (n-C16:0) + Malonyl CoA + 3 NADPH + O2 -> CO2 + CoA + 3 H2O + 3 NADP+ + Octadecenoate (n-C18:1)  (cytosol)
   Genes: k79_136_44
   MetaNetX MNXR99406

11. Fatty acid synthase  n C161
   4 H+ + Malonyl CoA + 3 NADPH + O2 + Tetradecanoate (n-C14:0) -> CO2 + CoA + 3 H2O + Hexadecenoate (n-C16:1) + 3 NADP+  (cytosol)
   Genes: k79_136_44
   MetaNetX MNXR99400

12. Long-Chain-Fatty-Acid Coenzyme A Ligase
   ATP + CoA + Dodecanoate (n-C12:0) -> AMP + Dodecanoyl-CoA (n-C12:0CoA) + Diphosphate  (cytosol)
   Genes: k79_46_1

Genes: k79_46_1, k79_136_44, k79_111_223

Subsystem: Fatty Acid Metabolism